Pathway: Vitamin B6 metabolism - Streptomyces hygroscopicus subsp. jinggangensis 5008
KEGG pathway shy00750
Organism: Streptomyces hygroscopicus subsp. jinggangensis 5008 (Prokaryotes > Bacteria > Actinomycetota > Streptomyces)
Derived from the reference map by orthology, which does not show that the pathway is active here.
Class: Metabolism > Metabolism of cofactors and vitamins

Reactions:
2-Oxo-3-hydroxy-4-phosphobutanoate <=> O-Phospho-4-hydroxy-L-threonine. O-Phospho-4-hydroxy-L-threonine + 2-Oxoglutarate <=> 2-Oxo-3-hydroxy-4-phosphobutanoate + L-Glutamate (R05085, EC 2.6.1.52). Catalysed by phosphoserine aminotransferase: SHJG_4773.
Pyridoxine phosphate => Pyridoxal phosphate. Pyridoxine phosphate + Oxygen <=> Hydrogen peroxide + Pyridoxal phosphate (R00278, EC 1.4.3.5). Catalysed by pyridoxamine 5'-phosphate oxidase: SHJG_4730, SHJG_4754.
D-Ribose 5-phosphate + D-Glyceraldehyde 3-phosphate + L-Glutamine => Pyridoxal phosphate. D-Ribose 5-phosphate + D-Glyceraldehyde 3-phosphate + L-Glutamine <=> Pyridoxal phosphate + L-Glutamate + 3 H2O + Orthophosphate (R10089, EC 4.3.3.6). Catalysed by pyridoxal 5'-phosphate synthase pdxS subunit: SHJG_2947; pyridoxal 5'-phosphate synthase pdxT subunit: SHJG_2946.
O-Phospho-4-hydroxy-L-threonine => 4-Hydroxy-L-threonine. O-Phospho-4-hydroxy-L-threonine + H2O <=> 4-Hydroxy-L-threonine + Orthophosphate (R05086, EC 4.2.3.1). Catalysed by threonine synthase: SHJG_4825, SHJG_6436.
Pyridoxine <=> Pyridoxal. Pyridoxine + NADP+ <=> Pyridoxal + NADPH + H+ (R01708, EC 1.1.1.65). Catalysed by pyridoxine 4-dehydrogenase: SHJG_2074, SHJG_0854, SHJG_2173.
Pyridoxine <=> Pyridoxal. Pyridoxine + Oxygen <=> Pyridoxal + Hydrogen peroxide (R01711, EC 1.4.3.5). Catalysed by pyridoxamine 5'-phosphate oxidase: SHJG_4730, SHJG_4754.
Pyridoxamine phosphate => Pyridoxal phosphate. Pyridoxamine phosphate + H2O + Oxygen <=> Pyridoxal phosphate + Ammonia + Hydrogen peroxide (R00277, EC 1.4.3.5). Catalysed by pyridoxamine 5'-phosphate oxidase: SHJG_4730, SHJG_4754.
Pyridoxamine <=> Pyridoxal. Pyridoxamine + H2O + Oxygen <=> Pyridoxal + Ammonia + Hydrogen peroxide (R01710, EC 1.4.3.5). Catalysed by pyridoxamine 5'-phosphate oxidase: SHJG_4730, SHJG_4754.

Modules complete in this genome:
Pyridoxal phosphate biosynthesis, R5P + glyceraldehyde-3P + glutamine => pyridoxal-P (M00916)
